One subsystem of SRR9274852.asm1 (Gibbons-Lab/2021_microbiome_course_data), a genome-scale metabolic model of an organism or community that the file does not name: 3 reactions and 2 genes.
The model file names no subsystems; reactions are grouped by the subsystem or pathway that their identifiers have in BiGG, VMH, KEGG or MetaCyc, so a group may be only a fragment of its pathway.

1. UDP-N-acetylglucosamine diphosphorylase
   N-Acetyl-D-glucosamine 1-phosphate + UTP + H+ → Diphosphate + UDP-N-acetyl-D-glucosamine  (cytosol)
   Genes: k141_24_126

2. UDP-N-acetylglucosamine 1-carboxyvinyltransferase
   Phosphoenolpyruvate + UDP-N-acetyl-D-glucosamine → Phosphate + UDP-N-acetyl-3-O-(1-carboxyvinyl)-D-glucosamine  (cytosol)
   Genes: k141_28_24

3. UDP-N-acetylglucosamine-N-acetylmuramyl-(pentapeptide)pyrophosphoryl-undecaprenol N-acetylglucosamine transferase
   Undecaprenyl-diphospho-N-acetylmuramoyl-L-alanyl-gamma-D-glutamyl-L-lysyl-D-alanyl-D-alanine + UDP-N-acetyl-D-glucosamine ⇌ Undecaprenyl-diphospho-N-acetylmuramoyl-(N-acetylglucosamine)-L-alanyl-gamma-D-glutamyl-L-lysyl-D-alanyl-D-alanine + UDP + H+  (cytosol)

Subsystem: Cell Wall/Membrane/Envelope Metabolism